De Novo Triacylglycerol Biosynthesis TG(18:1(11Z)/20:5(5Z,8Z,11Z,14Z,17Z)/22:5(7Z,10Z,13Z,16Z,19Z)) (SMP0090347, PW091367)

Organism: Rattus norvegicus
Category: Metabolic

Description
A triglyceride (TG, triacylglycerol, TAG, or triacylglyceride) is an ester derived from glycerol and three fatty acids. Triglycerides are the main constituents of body fat in humans and other animals, as well as vegetable fat. They are also present in the blood to enable the bidirectional transference of adipose fat and blood glucose from the liver, and are a major component of human skin oils (Wikipedia). De novo biosynthesis of triglycerides is also known as the phosphatidic acid pathway, and it is mainly associated with the liver and adipose tissue. All membrane-localized enzymes are coloured dark green in the image. First, dihydroxyacetone phosphate (or glycerone phosphate) from glycolysis is used by the cytosolic enzyme glycerol-3-phosphate dehydrogenase [NAD(+)] to synthesize sn-glycerol 3-phosphate. Second, the mitochondrial outer membrane enzyme glycerol-3-phosphate acyltransferase esterifies an acyl-group to the sn-1 position of sn-glycerol 3-phosphate to form 1-acyl-sn-glycerol 3-phosphate (lysophosphatidic acid or LPA). The next three steps are localized to the endoplasmic reticulum membrane. The enzyme 1-acyl-sn-glycerol-3-phosphate acyltransferase converts LPA into phosphatidic acid (1,2-diacyl-sn-glycerol 3-phosphate) by esterifying an acyl-group to the sn-2 position of the glycerol backbone. Next, magnesium-dependent phosphatidate phosphatase catalyzes the conversion of phosphatidic acid into diacylglycerol. Last, the enzyme diacylglycerol O-acyltransferase synthesizes triacylglycerol from diacylglycerol and a fatty acyl-CoA.

Steps
1. NADH + Dihydroxyacetone phosphate + Hydrogen Ion => NAD + Glycerol 3-phosphate; enzyme: Glycerol-3-phosphate dehydrogenase [NAD(+)], cytoplasmic (Gpd1l)
2. Glycerol 3-phosphate + cis-Vaccenoyl-CoA => Coenzyme A + LPA(18:1(11Z)/0:0); enzyme: Glycerol-3-phosphate acyltransferase 2, mitochondrial (Gpat2)
3. Transport: LPA(18:1(11Z)/0:0) [Mitochondrial Outer Membrane] => LPA(18:1(11Z)/0:0) [Endoplasmic Reticulum Membrane]
4. Eicosapentaenoyl-CoA + LPA(18:1(11Z)/0:0) => Coenzyme A + PA(18:1(11Z)/20:5(5Z,8Z,11Z,14Z,17Z)); enzyme: 1-acylglycerol-3-phosphate O-acyltransferase 1
5. Water + PA(18:1(11Z)/20:5(5Z,8Z,11Z,14Z,17Z)) => DG(18:1(11Z)/20:5(5Z,8Z,11Z,14Z,17Z)/0:0) + Phosphate; enzyme: Lipin 2
6. Clupanodonoyl-CoA + DG(18:1(11Z)/20:5(5Z,8Z,11Z,14Z,17Z)/0:0) => Coenzyme A + TG(18:1(11Z)/20:5(5Z,8Z,11Z,14Z,17Z)/22:5(7Z,10Z,13Z,16Z,19Z)); enzyme: Diacylglycerol O-acyltransferase (Dgat1)

Linked pathways
Glycolysis via Dihydroxyacetone phosphate

Proteins
Glycerol-3-phosphate dehydrogenase [NAD(+)] (Gpd1l, D3ZAP9); Glycerol-3-phosphate acyltransferase 2, mitochondrial (Gpat2, D3ZI76); 1-acylglycerol-3-phosphate O-acyltransferase 1; Lipin 2; Diacylglycerol O-acyltransferase 1 (Dgat1, Q9ERM3)

Metabolites
Clupanodonoyl-CoA; Coenzyme A; DG(18:1(11Z)/20:5(5Z,8Z,11Z,14Z,17Z)/0:0); Dihydroxyacetone phosphate; Eicosapentaenoyl-CoA; Glycerol 3-phosphate; Hydrogen Ion; LPA(18:1(11Z)/0:0); NAD; NADH; PA(18:1(11Z)/20:5(5Z,8Z,11Z,14Z,17Z)); Phosphate; TG(18:1(11Z)/20:5(5Z,8Z,11Z,14Z,17Z)/22:5(7Z,10Z,13Z,16Z,19Z)); Water; cis-Vaccenoyl-CoA